Pathway: Pantothenate and CoA biosynthesis - Borreliella garinii SZ
KEGG pathway bgs00770
Organism: Borreliella garinii SZ (Prokaryotes > Bacteria > Spirochaetota > Borreliella)
Derived from the reference map by orthology, which does not show that the pathway is active here.
Class: Metabolism > Metabolism of cofactors and vitamins

Coenzyme A biosynthesis, pantothenate => CoA (module M00120, complete in this genome):
(1) Pantothenate => D-4'-Phosphopantothenate. ATP + Pantothenate <=> ADP + D-4'-Phosphopantothenate (R03018, EC 2.7.1.33). Catalysed by type III pantothenate kinase: X921_01650.
(2) D-4'-Phosphopantothenate => (R)-4'-Phosphopantothenoyl-L-cysteine. CTP + D-4'-Phosphopantothenate + L-Cysteine <=> CMP + Diphosphate + (R)-4'-Phosphopantothenoyl-L-cysteine (R04231, EC 6.3.2.5). Catalysed by phosphopantothenoylcysteine decarboxylase / phosphopantothenate---cysteine ligase: X921_00165.
(3) (R)-4'-Phosphopantothenoyl-L-cysteine => Pantetheine 4'-phosphate. (R)-4'-Phosphopantothenoyl-L-cysteine <=> Pantetheine 4'-phosphate + CO2 (R03269, EC 4.1.1.36). Catalysed by phosphopantothenoylcysteine decarboxylase / phosphopantothenate---cysteine ligase: X921_00165.
(4) Pantetheine 4'-phosphate <=> Dephospho-CoA. ATP + Pantetheine 4'-phosphate <=> Diphosphate + Dephospho-CoA (R03035, EC 2.7.7.3). Catalysed by pantetheine-phosphate adenylyltransferase: X921_00730.
(5) Dephospho-CoA => CoA. ATP + Dephospho-CoA <=> ADP + CoA (R00130, EC 2.7.1.24). Catalysed by dephospho-CoA kinase: X921_01545.

Further reactions:
  CoA + Apo-[acyl-carrier protein] => Acyl-carrier protein + Adenosine 3',5'-bisphosphate. CoA + Apo-[acyl-carrier protein] <=> Adenosine 3',5'-bisphosphate + Acyl-carrier protein (R01625, EC 2.7.8.7). Catalysed by holo-[acyl-carrier protein] synthase: X921_04260.
  Pantetheine => Pantetheine 4'-phosphate. ATP + Pantetheine <=> ADP + Pantetheine 4'-phosphate (R02971, EC 2.7.1.33). Catalysed by type III pantothenate kinase: X921_01650.
  N-((R)-Pantothenoyl)-L-cysteine => (R)-4'-Phosphopantothenoyl-L-cysteine. ATP + N-((R)-Pantothenoyl)-L-cysteine <=> ADP + (R)-4'-Phosphopantothenoyl-L-cysteine (R04391, EC 2.7.1.33). Catalysed by type III pantothenate kinase: X921_01650.

Modules complete in this genome:
  Coenzyme A biosynthesis, pantothenate => CoA (M00120)
